One subsystem of Path2Models BMID000000140351, a genome-scale metabolic model of Rhodothermus marinus (strain ATCC 43812 / DSM 4252 / R-10): 1 reaction and 3 genes.
The model assigns no subsystems; reactions are grouped by the KEGG pathway of their KEGG reaction, so a group may be only a fragment of its pathway. Arrows are two-way because the pipeline did not curate directions.

1. dTDPglucose 4,6-hydro-lyase, EC 4.2.1.46
   H2O + dTDP-4-dehydro-6-deoxy-alpha-D-glucose <-> dTDP-alpha-D-glucose  (intracellular)
   Genes: Rmar_1350 or Rmar_1858 or MetaCyc_GJJ8_1381_MONOMER
   KEGG R06513

Subsystem: Biosynthesis of vancomycin group antibiotics